One subsystem of Azoarcus_sp._EbN1_SEED_model (yw595/SEED), a genome-scale metabolic model of Aromatoleum aromaticum EbN1: 5 reactions and 9 genes.

reaction | equation | compartment | EC | gene rule | PMID
Acetaldehyde:NAD+ oxidoreductase | H2O + NAD + Acetaldehyde -> NADH + Acetate + 2 H+ | cytosol | 1.2.1.5 | (peg.1613) or (peg.2514) | -
acetyl-CoA:enzyme N6-(dihydrolipoyl)lysine S-acetyltransferase | Acetyl-CoA + Dihydrolipoamide <-> CoA + S-Acetyldihydrolipoamide | cytosol | 2.3.1.12 | peg.153 | -
2-(alpha-Hydroxyethyl)thiamine diphosphate:lipoamide | Lipoamide + 2-Hydroxyethyl-ThPP <-> TPP + S-Acetyldihydrolipoamide | cytosol | 1.2.4.1 | peg.152 | -
pyruvate:thiamin diphosphate acetaldehydetransferase | Pyruvate + TPP + H+ -> CO2 + 2-Hydroxyethyl-ThPP | cytosol | 1.2.4.1 | (peg.152) or (peg.2583 and peg.2584) or (peg.3757) or (peg.4059 and peg.4060) | -
rxn00544 | TPP + Acetaldehyde <-> 2-Hydroxyethyl-ThPP | cytosol | 4.1.1.1 | peg.3757 | -

Genes: peg.152, peg.2583, peg.2584, peg.3757, peg.4059, peg.4060, peg.1613, peg.2514, peg.153

Subsystem: Pyruvate metabolism II: acetyl-CoA, acetogenesis from pyruvate